L-ornithine biosynthesis I in Escherichia coli O157:H7 str. Sakai
Subsystem of Escherichia_coli_O157:H7_str._Sakai_Metacyc (JunGeng/Microbiota-D3), a genome-scale metabolic model of Escherichia coli O157:H7 str. Sakai. It holds 5 reactions and 7 genes.

1. acetylornithine aminotransferase;acetylornithine transaminase;N-acetylornithine aminotransferase, EC 2.6.1.11
   2-oxoglutarate + N-acetyl-L-ornithine <=> N-acetyl-L-glutamate 5-semialdehyde + L-glutamate  (system)
   Genes: astC [NP_310481.1] or gabT [NP_311550.1] or argD [NP_312237.1]

2. N-acetyl-gamma-glutamyl-phosphate reductase;N-acetylglutamylphosphate reductase, EC 1.2.1.38
   N-acetyl-L-glutamate 5-semialdehyde + NADP+ + phosphate <=> N-acetylglutamyl-phosphate + NADPH + H+  (system)
   Genes: argC [NP_312914.1]

3. acetylglutamate kinase, EC 2.7.2.8
   N-acetyl-L-glutamate + ATP <=> ADP + N-acetylglutamyl-phosphate  (system)
   Genes: argB [NP_312915.2]

4. acetylglutamate synthase;N-acetylglutamate synthase;L-glutamate N-acetyltransferase, EC 2.3.1.1
   acetyl-CoA + L-glutamate <=> N-acetyl-L-glutamate + CoA + H+  (system)
   Genes: argA [NP_311702.1]

5. N-acetylornithinase;acetylornithine deacetylase, EC 3.5.1.16
   N-acetyl-L-ornithine + H2O <=> acetate + L-ornithine  (system)
   Genes: argE [NP_312913.1]

Genes: astC, gabT, argD, argE, argB, argA, argC